Folate metabolism in Mycobacterium abscessus 4S 0116 R
Subsystem of AGORA2 Mycobacterium abscessus 4S 0116 R, a genome-scale metabolic model of Mycobacterium abscessus 4S 0116 R, version 2.01. It holds 24 reactions and 19 genes.
Reactions are grouped by the subsystem they have in other AGORA2 strains.

1. 4-amino-4-deoxychorismate synthase (ADCS), EC 2.6.1.85
   chorismate + L-glutamine → 4-amino-4-deoxychorismate + L-glutamate  (cytoplasm)
   Genes: 1001725.3.1186_22.peg or 1001725.3.4752_21.peg

2. 4-aminobenzoate synthase (ADCL), EC 4.1.3.38
   4-amino-4-deoxychorismate → 4-Aminobenzoate + H+ + Pyruvate  (cytoplasm)
   Genes: 1001725.3.834.peg

3. dihydropteroate synthase (DHPS), EC 2.5.1.15
   2-Amino-4-hydroxy-6-hydroxymethyl-7,8-dihydropteridine + 4-Aminobenzoate → Dihydropteroate + H2O  (cytoplasm)
   Genes: HJ96_RS19855

4. dihydrofolate synthase (DHFS), EC 6.3.2.12
   ATP + Dihydropteroate + L-glutamate → ADP + 7,8-Dihydrofolate + H+ + phosphate  (cytoplasm)
   Genes: 1001725.3.1665_11_19.peg

5. dihydrofolate reductase (DHFOR2), EC 1.5.1.3
   7,8-Dihydrofolate + NADP+ ⇌ Folate + NADPH  (cytoplasm)
   Genes: HJ96_RS09485

6. Dihydrofolate Reductase (DHFR), EC 1.5.1.3
   7,8-Dihydrofolate + H+ + NADPH ⇌ NADP+ + 5,6,7,8-Tetrahydrofolate  (cytoplasm)
   Genes: 1001725.3.2785_12.peg

7. TetrahydrofolateL-glutamate gamma-ligase (ADP-forming) (FPGS_tm), EC 6.3.2.17
   ATP + L-glutamate + 5,6,7,8-Tetrahydrofolate → ADP + H+ + phosphate + Tetrahydrofolyl-[Glu](2)  (cytoplasm)
   Genes: 1001725.3.1665_11_19.peg

8. dihydropteroate synthase (FOLD3), EC 2.5.1.15
   2-Amino-4-hydroxy-6-hydroxymethyl-7,8-dihydropteridine diphosphate + 4-Aminobenzoate → Dihydropteroate + Diphosphate  (cytoplasm)
   Genes: 1001725.3.641.peg

9. Folylpolyglutamate Synthetase (10Fthf) (FPGS7), EC 6.3.2.17
   10-Formyltetrahydrofolate + ATP + 4 L-glutamate → 10-formyltetrahydrofolate-[Glu](5) + ADP + 3 H2O + H+ + phosphate  (cytoplasm)
   Genes: HJ96_RS14830 and HJ96_RS14830

10. alkaline phosphatase (Dihydroneopterin) (AKP1), EC 3.1.3.1
   7,8-dihydroneopterin 3-triphosphate(4-) + 3 H2O → Dihydroneopterin + 2 H+ + 3 phosphate  (cytoplasm)
   Genes: HJ96_RS22355

11. dihydroneopterin aldolase (DHNPA), EC 4.1.2.25
   Dihydroneopterin → 2-Amino-4-hydroxy-6-hydroxymethyl-7,8-dihydropteridine + glycolaldehyde  (cytoplasm)
   Genes: 1001725.3.642_7.peg

12. 2-amino-4-hydroxy-6-hydroxymethyldihydropteridine diphosphokinase (HPPK), EC 2.7.6.3
   2-Amino-4-hydroxy-6-hydroxymethyl-7,8-dihydropteridine + ATP → 2-Amino-4-hydroxy-6-hydroxymethyl-7,8-dihydropteridine diphosphate + AMP + H+  (cytoplasm)
   Genes: 1001725.3.643.peg

13. Meso-diaminopimelate D-dehydrogenase (DAPMDH), EC 1.4.1.16
   meso-2,6-Diaminoheptanedioate + H2O + NADP+ ⇌ H+ + L-2-Amino-6-oxopimelate + NADPH + Ammonium  (cytoplasm)
   Genes: 1001725.3.1219.peg or 1001725.3.1494.peg

14. Dihydroneopterin triphosphate pyrophosphatase (DNTPPA), EC 3.6.1.-
   7,8-dihydroneopterin 3-triphosphate(4-) + H2O → Dihydroneopterin monophosphate + H+ + Diphosphate  (cytoplasm)

15. Dihydroneopterin monophosphate dephosphorylase (DNMPPA), EC 3.6.1.-
   Dihydroneopterin monophosphate + H2O → Dihydroneopterin + phosphate  (cytoplasm)

16. 5-Formethyltetrahydrofolate Cyclo-Ligase (FTHFCL), EC 6.3.3.2
   5-formyltetrahydrofolate(2-) + ATP → ADP + 5,10-Methenyltetrahydrofolate + phosphate  (cytoplasm)
   Genes: HJ96_RS17320

17. Methenyltetrahydrofolate Cyclohydrolase (MTHFC), EC 3.5.4.9
   H2O + 5,10-Methenyltetrahydrofolate ⇌ 10-Formyltetrahydrofolate + H+  (cytoplasm)
   Genes: HJ96_RS06235 and HJ96_RS06235

18. formyltetrahydrofolate deformylase (FTHFD), EC 3.5.1.10
   10-Formyltetrahydrofolate + H2O → Formate + H+ + 5,6,7,8-Tetrahydrofolate  (cytoplasm)
   Genes: HJ96_RS16300

19. Methylenetetrahydrofolate Dehydrogenase (NADP) (MTHFD), EC 1.5.1.5
   5,10-Methylenetetrahydrofolate + NADP+ ⇌ 5,10-Methenyltetrahydrofolate + NADPH  (cytoplasm)
   Genes: HJ96_RS06235 and HJ96_RS06235

20. methylenetetrahydrofolate reductase NADPH2 (METFR), EC 1.5.1.20
   5-Methyltetrahydrofolate + NADP+ ⇌ 2 H+ + 5,10-Methylenetetrahydrofolate + NADPH  (cytoplasm)
   Genes: HJ96_RS13455

21. GTP 7, 8-8, 9-Dihydrolase (r0120), EC 3.5.4.16
   GTP + H2O → Formamidopyrimidine nucleoside triphosphate  (cytoplasm)
   Genes: HJ96_RS19860

22. Formamidopyrimidine Nucleoside Triphosphate 7, 8-8, 9-Dihydrolase (r0775), EC 3.5.4.16
   Formamidopyrimidine nucleoside triphosphate + H2O → 2,5-Diaminopyrimidine nucleoside triphosphate + Formate + H+  (cytoplasm)
   Genes: HJ96_RS19860

23. GTP 7, 8-8, 9-Dihydrolase (r0777), EC 3.5.4.16
   2,5-Diaminopyrimidine nucleoside triphosphate → 2,5-Diamino-6-(5-triphosphoryl-3,4-trihydroxy-2-oxopentyl)- amino-4-oxopyrimidine  (cytoplasm)
   Genes: HJ96_RS19860

24. 2-Amino-4-Hydroxy-6- (Erythro-1, 2, 3-Trihydroxypropyl) Dihydropteridine Triphosphate 7, 8-8, 9-Dihydrolase (r0708), EC 3.5.4.16
   7,8-dihydroneopterin 3-triphosphate(4-) + H2O → 2,5-Diamino-6-(5-triphosphoryl-3,4-trihydroxy-2-oxopentyl)- amino-4-oxopyrimidine  (cytoplasm)
   Genes: HJ96_RS19860

Genes: 1001725.3.834.peg, 1001725.3.1186_22.peg, 1001725.3.4752_21.peg, HJ96_RS22355, 1001725.3.1219.peg, 1001725.3.1494.peg, HJ96_RS09485, 1001725.3.2785_12.peg, 1001725.3.1665_11_19.peg, 1001725.3.642_7.peg, HJ96_RS19855, 1001725.3.641.peg, HJ96_RS14830, HJ96_RS17320, HJ96_RS16300, 1001725.3.643.peg, HJ96_RS13455, HJ96_RS06235, HJ96_RS19860